One subsystem of Borrelia_burgdorferi_B31_SEED_model (dengxiao01/model_contorl), a genome-scale metabolic model of Borreliella burgdorferi B31: 4 reactions and 5 genes.
The model file names no subsystems; reactions are grouped by the subsystem or pathway that their identifiers have in BiGG, VMH, KEGG or MetaCyc, so a group may be only a fragment of its pathway.

1. mnxr102220c3, EC 2.6.1.11, 2.6.1.13
   L-glutamate 5-semialdehyde + L-glutamate ⇌ 2-oxoglutarate + L-ornithine  (cytoplasm)

2. mnxr102137c3, EC 2.1.3.3, 2.1.3.6
   carbamoyl phosphate + L-ornithine → H(+) + L-citrulline + phosphate  (cytoplasm)
   Genes: peg.1226

3. mnxr154721c3, EC 3.5.3.15, 3.5.3.6
   L-arginine + H2O → NH4(+) + L-citrulline  (cytoplasm)
   Genes: peg.1225

4. mnxr191995c3, EC 3.2.2.16, 3.2.2.9
   S-methyl-5'-thioadenosine + H2O ⇌ adenine + 5-(methylsulfanyl)-D-ribose  (cytoplasm)
   Genes: peg.1388 or peg.759 or peg.972

Subsystem: Arginine and proline metabolism